# Amino sugar and nucleotide sugar metabolism - Sulfitobacter sp. DSM 110093
KEGG pathway sulm00520
Organism: Sulfitobacter sp. DSM 110093 (Prokaryotes > Bacteria > Alphaproteobacteria > Rhodobacterales)
Derived from the reference map by orthology, which does not show that the pathway is active here.
Only part of this genome's gene assignments is listed here.
Class: Metabolism > Glycan biosynthesis and metabolism

[Reactions]
- alpha-D-Glucosamine 1-phosphate => N-Acetyl-alpha-D-glucosamine 1-phosphate. Acetyl-CoA + alpha-D-Glucosamine 1-phosphate <=> CoA + N-Acetyl-alpha-D-glucosamine 1-phosphate (R05332, EC 2.3.1.157). Catalysed by bifunctional UDP-N-acetylglucosamine pyrophosphorylase / glucosamine-1-phosphate N-acetyltransferase: glmU (DSM110093_01202).
- N-Acetyl-alpha-D-glucosamine 1-phosphate => UDP-N-acetyl-alpha-D-glucosamine. UTP + N-Acetyl-alpha-D-glucosamine 1-phosphate <=> Diphosphate + UDP-N-acetyl-alpha-D-glucosamine (R00416, EC 2.7.7.23). Catalysed by bifunctional UDP-N-acetylglucosamine pyrophosphorylase / glucosamine-1-phosphate N-acetyltransferase: glmU.
- UDP-N-acetyl-alpha-D-glucosamine => UDP-N-acetyl-3-(1-carboxyvinyl)-D-glucosamine. Phosphoenolpyruvate + UDP-N-acetyl-alpha-D-glucosamine <=> UDP-N-acetyl-3-(1-carboxyvinyl)-D-glucosamine + Orthophosphate (R00660, EC 2.5.1.7). Catalysed by UDP-N-acetylglucosamine 1-carboxyvinyltransferase: murA (DSM110093_02855).
- alpha-D-Glucose 6-phosphate <=> D-Glucose 1-phosphate. D-Glucose 1-phosphate <=> alpha-D-Glucose 6-phosphate (R00959, EC 5.4.2.2). Catalysed by phosphomannomutase / phosphoglucomutase: algC (DSM110093_02255).
- D-Mannose 6-phosphate <=> D-Mannose 1-phosphate (R01818, EC 5.4.2.8). Catalysed by phosphomannomutase / phosphoglucomutase: algC.
- UDP-glucose <=> UDP-alpha-D-galactose (R00291, EC 5.1.3.2). Catalysed by UDP-glucose 4-epimerase: galE_1 (DSM110093_03580), galE_2 (DSM110093_03841).

[Modules complete in this genome]
- GDP-Man biosynthesis, Fru-6P => GDP-Man (M01000)
